One subsystem of AGORA2 Acinetobacter baumannii AB 2008 15 70, a genome-scale metabolic model of Acinetobacter baumannii AB 2008 15 70, version 2.01: 11 reactions and 8 genes.

- apoprotein + Coenzyme A => acyl carrier protein + proton + adenosine 3,5-bismonophosphate(4-) in the cytosol. acyl-carrier protein synthase (EC 2.7.8.7), no gene assigned.
- 3-methyl-2-oxobutanoate + Water + 5,10-Methylenetetrahydrofolate => 2-Dehydropantoate + 5,6,7,8-Tetrahydrofolate in the cytosol. 3-methyl-2-oxobutanoate hydroxymethyltransferase (EC 2.1.2.11), encoded by 1221259.3.2272.peg.
- 2-Dehydropantoate + proton + Nicotinamide adenine dinucleotide phosphate - reduced <=> Nicotinamide adenine dinucleotide phosphate + (R)-Pantoate in the cytosol. 2 dehydropantoate 2 reductase (EC 1.1.1.169), encoded by B755_RS0112080.
- beta-alanine + ATP + (R)-Pantoate => AMP + proton + (R)-Pantothenate + Diphosphate in the cytosol. pantothenate synthase (EC 6.3.2.1), encoded by 1221259.3.2273.peg.
- ATP + (R)-Pantothenate => D-4-Phosphopantothenate + ADP + proton in the cytosol. Pantothenate Kinase (EC 2.7.1.33), encoded by 1221259.3.2378_9.peg.
- D-4-Phosphopantothenate + ATP + L-cysteine => N-((R)-4-Phosphopantothenoyl)-L-cysteine + AMP + proton + Diphosphate in the cytosol. Phosphopantothenate-Cysteine Ligase (EC 6.3.2.-, 6.3.2.5), encoded by B755_RS0107025.
- N-((R)-4-Phosphopantothenoyl)-L-cysteine + proton => Carbon dioxide + Pantetheine 4-phosphate in the cytosol. Phosphopantothenoylcysteine Decarboxylase (EC 4.1.1.36), encoded by 1221259.3.1305.peg.
- ATP + proton + Pantetheine 4-phosphate => Dephospho-CoA + Diphosphate in the cytosol. Phosphopantetheine Adenylyltransferase (Ec 2.7.7.3), encoded by 1221259.3.2332_15.peg.
- ATP + Dephospho-CoA => ADP + Coenzyme A + proton in the cytosol. Dephospho Coenzyme A Kinase (EC 2.7.1.24), encoded by 1221259.3.2001_12.peg.
- ATP + pantetheine <=> ADP + proton + Pantetheine 4-phosphate in the cytosol. ATP:Pantothenate 4-Phosphotransferase (EC 2.7.1.33), encoded by 1221259.3.2378_9.peg.
- D-4-Phosphopantothenate + CTP + L-cysteine => N-((R)-4-Phosphopantothenoyl)-L-cysteine + CMP + proton + Diphosphate in the cytosol. (R)-4-Phosphopantothenate:L-Cysteine Ligase Ec:6.3.2.5, encoded by 1221259.3.1305.peg.

Subsystem: CoA synthesis